Aminobenzoate degradation - Clostridium felsineum DSM 793
KEGG pathway caun00627
Organism: Clostridium felsineum DSM 793 (Prokaryotes > Bacteria > Clostridia > Clostridium)
The steps and any description are KEGG's general ones. This genome's genes are matched to them by orthology.
Class: Metabolism > Xenobiotics biodegradation and metabolism

Reactions:
* Benzoyl phosphate => Benzoate. Benzoyl phosphate + H2O <=> Benzoate + Orthophosphate (R01421, EC 3.6.1.7). Catalysed by acylphosphatase: acyP (CLAUR_038570).
* Phenol => 4-Hydroxybenzoate. 4-Hydroxybenzoate <=> Phenol + CO2 (R01238, EC 4.1.1.61). Catalysed by vanillate/4-hydroxybenzoate decarboxylase subunit C: shdC (CLAUR_003200); flavin prenyltransferase: ubiX (CLAUR_003260); vanillate/4-hydroxybenzoate decarboxylase subunit D: bsdD (CLAUR_003210).
* 3-Hydroxy-5-oxohexanoate => 3-Hydroxy-5-oxohexanoyl-CoA. 3-Hydroxy-5-oxohexanoate + Acetyl-CoA <=> 3-Hydroxy-5-oxohexanoyl-CoA + Acetate (R07832, EC 2.8.3.8). Catalysed by acetate CoA/acetoacetate CoA-transferase alpha subunit: ctfA (CLAUR_007430); acetate CoA/acetoacetate CoA-transferase beta subunit: ctfB (CLAUR_007420).
